Amino sugar and nucleotide sugar metabolism in Helicobacter pylori UM032
Subsystem of 1311573.5 (emmamglass/PATHGENN), a genome-scale metabolic model of Helicobacter pylori UM032. It holds 16 reactions and 13 genes.
The model file names no subsystems; reactions are grouped by the subsystem or pathway that their identifiers have in BiGG, VMH, KEGG or MetaCyc, so a group may be only a fragment of its pathway.
The model names genes by KEGG entries, such as hpyr:K747_08985. These are probably homologs, not this organism's own genes.

1. Phosphoglucosamine Mutase (rxn32450_c), EC 5.4.2.10
   D-Glucosamine phosphate <=> D-Glucosamine1-phosphate  (cytosol)
   Genes: hpyr:K747_08985

2. Glucosamine-1-Phosphate N-Acetyltransferase (rxn30020_c), EC 2.3.1.157
   Acetyl-CoA + D-Glucosamine1-phosphate => CoA + H+ + N-Acetyl-D-glucosamine1-phosphate  (cytosol)
   Genes: hpyc:HPOKI112_03630 or hpyr:K747_11570

3. Udp-N-Acetylglucosamine Diphosphorylase (rxn30068_c), EC 2.7.7.23
   N-Acetyl-D-glucosamine1-phosphate + UTP <=> PPi + UDP-N-acetylglucosamine  (cytosol)
   Genes: hpyc:HPOKI112_03630 or hpyr:K747_11570

4. Udp-N-Acetylglucosamine Hydro-Lyase (Inverting; Udp-2-Acetamido-2,6-Dideoxy-Beta-L-Arabino-Hexos-4-Ulose-Forming) (rxn16543_c), EC 4.2.1.115
   UDP-N-acetylglucosamine => UDP-2-acetamido-2,6-dideoxy-beta-L-arabino-4-hexulose + H2O  (cytosol)
   Genes: hpyr:K747_11220

5. Udp-4-Amino-4,6-Dideoxy-N-Acetyl-Beta-L-Altrosamine:2-Oxoglutarate Aminotransferase (rxn16666_c), EC 2.6.1.92
   UDP-2-acetamido-4-amino-2,4,6-trideoxy-beta-L-altrose + 2-Oxoglutarate <=> UDP-2-acetamido-2,6-dideoxy-beta-L-arabino-4-hexulose + L-Glutamate  (cytosol)
   Genes: hpyr:K747_11805

6. Phosphoenolpyruvate:Udp-N-Acetyl-D-Glucosamine 1-Carboxyvinyl-Transferase (rxn00461_c), EC 2.5.1.7
   UDP-N-acetylglucosamine + Phosphoenolpyruvate => UDP-N-acetylglucosamine enolpyruvate + Phosphate  (cytosol)
   Genes: hpyr:K747_07325

7. UDP-N-acetylmuramate:NADP+ oxidoreductase (rxn02285_c), EC 1.1.1.158, 1.3.1.98
   UDP-MurNAc + NADP <=> UDP-N-acetylglucosamine enolpyruvate + NADPH + H+  (cytosol)
   Genes: hpyr:K747_04105

8. UDP-N-acetylmuramate:NADP+ oxidoreductase (rxn02284_c), EC 1.1.1.158, 1.3.1.98
   UDP-MurNAc + NAD <=> NADH + H+ + UDP-N-acetylglucosamine enolpyruvate  (cytosol)
   Genes: hpyr:K747_04105

9. CDP-4-dehydro-3,6-dideoxy-D-glucose:NAD+ 3-oxydoreductase (rxn02432_c), EC 1.17.1.1
   CDP-4-dehydro-3,6-dideoxy-D-glucose + H2O + NAD <=> CDP-4-dehydro-6-deoxy-D-glucose + NADH + H+  (cytosol)
   Genes: app:CAP2UW1_1324

10. CDP-4-dehydro-3,6-dideoxy-D-glucose:NADP+ 3-oxydoreductase (rxn02433_c), EC 1.17.1.1
   H2O + NADP + CDP-4-dehydro-3,6-dideoxy-D-glucose <=> NADPH + H+ + CDP-4-dehydro-6-deoxy-D-glucose  (cytosol)
   Genes: app:CAP2UW1_1324

11. CTP:N-acetylneuraminate cytidylyltransferase (rxn15146_c), EC 2.7.7.43
   5-acetamido-3,5-dideoxy-D-glycero-beta-D-galacto-non-2-ulopyranosonate + CTP => CMP-N-acetylneuraminate + PPi + H+  (cytosol)
   Genes: cje:Cj1143

12. Ctp:N-Glycoloylneuraminate Cytidylyltransferase (rxn02943_c), EC 2.7.7.43
   NeuNGc + CTP => CMP-NeuNGc + PPi + H+  (cytosol)
   Genes: cje:Cj1143

13. chitobiose N-acetylglucosaminohydrolase (rxn15005_c), EC 3.2.1.52
   Chitobiose + H2O <=> 2 N-Acetyl-beta-D-glucosamine  (cytosol)
   Genes: gdj:Gdia_1396

14. UDP-2,4-bis(acetamido)-2,4,6-trideoxy-beta-L-altropyranose hydrolase (rxn16675_c), EC 3.6.1.57
   UDP-2,4-bis(acetamido)-2,4,6-trideoxy-beta-L-altropyranose + H2O <=> 2,4-Bis(acetamido)-2,4,6-trideoxy-beta-L-altropyranose + UDP  (cytosol)
   Genes: hpyr:K747_10305

15. phosphoenolpyruvate:2,4-bis(acetylamino)-2,4,6-trideoxy-beta-L-altropyranose transferase (phosphate-hydrolysing, 2,7-acetylamino-transfering, 2-carboxy-2-oxoethyl-forming) (rxn16682_c), EC 2.5.1.97
   H2O + Phosphoenolpyruvate + 2,4-Bis(acetamido)-2,4,6-trideoxy-beta-L-altropyranose => 5,7-Bis(acetylamino)-3,5,7,9-tetradeoxy-L-glycero-alpha-L-manno-2-nonulopyranosonic acid + Phosphate  (cytosol)
   Genes: hpyr:K747_09550

16. CTP:pseudaminate cytidylyltransferase (rxn16684_c), EC 2.7.7.81
   5,7-Bis(acetylamino)-3,5,7,9-tetradeoxy-L-glycero-alpha-L-manno-2-nonulopyranosonic acid + CTP => CMP-5,7-diacetamido-3,5,7,9-tetradeoxy-L-glycero-alpha-L-manno-non-2-ulopyranosonate + PPi + H+  (cytosol)
   Genes: hpyr:K747_10300